# beta-Alanine metabolism - Microbulbifer sp. A4B17
KEGG pathway mii00410
Organism: Microbulbifer sp. A4B17 (Prokaryotes > Bacteria > other Gammaproteobacteria > Microbulbifer)
Genes are placed on KEGG's reference pathway by orthology. The organism may not use every step.
Class: Metabolism > Metabolism of other amino acids

[Reactions]
  Propenoyl-CoA <=> 3-Hydroxypropionyl-CoA. 3-Hydroxypropionyl-CoA <=> Propenoyl-CoA + H2O (R03045, EC 4.2.1.17). Catalysed by 3-hydroxyacyl-CoA dehydrogenase / enoyl-CoA hydratase / 3-hydroxybutyryl-CoA epimerase: BTJ40_20320; 3-hydroxyacyl-CoA dehydrogenase / enoyl-CoA hydratase / 3-hydroxybutyryl-CoA epimerase / enoyl-CoA isomerase: BTJ40_08420.
  3-Oxopropanoate => Acetyl-CoA. 3-Oxopropanoate + CoA + NAD+ <=> Acetyl-CoA + CO2 + NADH + H+ (R00705, EC 1.2.1.18, 1.2.1.27). Catalysed by malonate-semialdehyde dehydrogenase (acetylating) / methylmalonate-semialdehyde dehydrogenase: mmsA (BTJ40_07715), mmsA (BTJ40_19855).
  3-Oxopropanoate => Acetyl-CoA. 3-Oxopropanoate + CoA + NADP+ <=> Acetyl-CoA + CO2 + NADPH + H+ (R00706, EC 1.2.1.18). Catalysed by malonate-semialdehyde dehydrogenase (acetylating) / methylmalonate-semialdehyde dehydrogenase: mmsA.
  3-Oxopropanoate <=> beta-Alanine. L-Alanine + 3-Oxopropanoate <=> Pyruvate + beta-Alanine (R00907, EC 2.6.1.18). Catalysed by beta-alanine--pyruvate transaminase: BTJ40_20380, BTJ40_20425.
  beta-Alanine => Pantothenate. ATP + (R)-Pantoate + beta-Alanine <=> AMP + Diphosphate + Pantothenate (R02473, EC 6.3.2.1). Catalysed by pantoate--beta-alanine ligase: BTJ40_01695.
  L-Aspartate => beta-Alanine. L-Aspartate <=> beta-Alanine + CO2 (R00489, EC 4.1.1.11, 4.1.1.15). Catalysed by aspartate 1-decarboxylase: panD (BTJ40_01700); glutamate decarboxylase: BTJ40_09730.
  3-Ureidopropionate <=> beta-Alanine. 3-Ureidopropionate + H2O <=> beta-Alanine + CO2 + Ammonia (R00905, EC 3.5.1.6). Catalysed by beta-ureidopropionase / N-carbamoyl-L-amino-acid hydrolase: BTJ40_03305.
  3-Aminopropanal => beta-Alanine. 3-Aminopropanal + NAD+ + H2O <=> beta-Alanine + NADH + H+ (R00904, EC 1.2.1.3). Catalysed by aldehyde dehydrogenase (NAD+): BTJ40_05500, BTJ40_07440, BTJ40_18610.
  4-Aminobutyraldehyde => 4-Aminobutanoate. 4-Aminobutyraldehyde + NAD+ + H2O <=> 4-Aminobutanoate + NADH + H+ (R02549, EC 1.2.1.3). Catalysed by aldehyde dehydrogenase (NAD+): BTJ40_05500, BTJ40_07440, BTJ40_18610.
